Starch and sucrose metabolism in Bacillus toyonensis HuB4 10
Subsystem of AGORA2 Bacillus toyonensis HuB4 10, a genome-scale metabolic model of Bacillus toyonensis HuB4 10, version 2.01. It holds 24 reactions and 10 genes.

- 8 Water + starch, structure 1 (1,6-{7[1,4-Glc], 4[1,4-Glc]}) => 8 D-glucose + starch, structure 2 (1,6-{2[1,4-Glc], [1,4-Glc]}) in the extracellular space. Alpha-Amylase, Extracellular (Strch1 -> Strch2), no gene assigned.
- Water + starch, structure 2 (1,6-{2[1,4-Glc], [1,4-Glc]}) => D-glucose + Maltose in the extracellular space. Oligo-1, 6-Glucosidase (Strch2 ->Strch3), Extracellular, no gene assigned.
- glycogen, structure 2 (glycogenin-1,6-{7[1,4-Glc], 4[1,4-Glc]}) + 8 Water => 8 D-glucose + glycogen, structure 4 (glycogenin-1,6-{2[1,4-Glc], [1,4-Glc]}) in the extracellular space. Alpha-Amylase, Extracellular (Glygn2 -> Glygn4), no gene assigned.
- glycogen, structure 4 (glycogenin-1,6-{2[1,4-Glc], [1,4-Glc]}) + Water => D-glucose + glycogen, structure 5 (glycogenin-2[1,4-Glc]) in the extracellular space. Oligo-1, 6-Glucosidase (Glygn4 -> Glygn5), Extracellular, no gene assigned.
- glycogen, structure 5 (glycogenin-2[1,4-Glc]) + Water => Tyr-194 of apo-glycogenin protein (primer for glycogen synthesis) + Maltose in the extracellular space. Glucoamylase, Extracellular (Glygn5 -> Malt), no gene assigned.
- cellobiose + Water => 2 D-glucose in the cytosol. 1,4-beta-D-Glucan glucohydrolase (EC 3.2.1.21), encoded by Bacillus_toyonensis_HuB4_10__.RAST.CDS.2243 or Bacillus_toyonensis_HuB4_10__.RAST.CDS.237.
- Water + alpha-Methyl-D-glucoside <=> D-glucose + methanol in the cytosol. beta-glucosidase (methyl-alpha-D-glucoside) (EC 3.2.1.21), encoded by Bacillus_toyonensis_HuB4_10__.RAST.CDS.237 or Bacillus_toyonensis_HuB4_10__.RAST.CDS.2243.
- Water + beta-Methylglucoside <=> D-glucose + methanol in the cytosol. beta-glucosidase (EC 3.2.1.21), encoded by Bacillus_toyonensis_HuB4_10__.RAST.CDS.237 or Bacillus_toyonensis_HuB4_10__.RAST.CDS.2243.
- Dextrin + 5 Water => 6 D-glucose in the cytosol. Maltodextrin glucosidase (dextrin) (EC 3.2.1.20), encoded by Bacillus_toyonensis_HuB4_10__.RAST.CDS.3288.
- Water + Sucrose 6-phosphate => D-Fructose + D-Glucose 6-phosphate in the cytosol. beta-fructofuranosidase (EC 3.2.1.26), no gene assigned.
- ADP alpha-D-glucoside(2-) => ADP + Glycogen + proton in the cytosol. glycogen synthase (ADPGlc) (EC 2.4.1.21), encoded by Bacillus_toyonensis_HuB4_10__.RAST.CDS.4156.
- Glycogen + hydrogenphosphate => D-Glucose 1-phosphate in the cytosol. glycogen phosphorylase, encoded by Bacillus_toyonensis_HuB4_10__.RAST.CDS.4155.
- CTP + D-Glucose 1-phosphate + proton <=> CDPglucose + Diphosphate in the cytosol. Glucose-1-phosphate cytidylyltransferase (EC 2.7.7.33), encoded by Bacillus_toyonensis_HuB4_10__.RAST.CDS.2592.
- Water + Isomaltose, Brachiose => 2 D-glucose in the cytosol. Isomaltose 6-alpha-D-glucanohydrolase (EC 3.2.1.10), encoded by Bacillus_toyonensis_HuB4_10__.RAST.CDS.3288.
- Water + Maltose 6-phosphate => D-Glucose 6-phosphate + D-glucose in the cytosol. maltose-6-phosphate hydrolase (EC 3.2.1.122), no gene assigned.
- Water + maltoheptaose => D-glucose + Maltohexaose in the cytosol. Maltodextrin glucosidase (maltoheptaose) (EC 3.2.1.1), encoded by Bacillus_toyonensis_HuB4_10__.RAST.CDS.3288.
- Water + Maltohexaose => D-glucose + maltopentaose in the cytosol. Maltodextrin glucosidase (maltohexaose) (EC 3.2.1.1), encoded by Bacillus_toyonensis_HuB4_10__.RAST.CDS.3288.
- Water + maltopentaose => D-glucose + Maltotetraose in the cytosol. Maltodextrin glucosidase (maltopentaose) (EC 3.2.1.1), encoded by Bacillus_toyonensis_HuB4_10__.RAST.CDS.3288.
- Water + Maltotetraose => D-glucose + maltotriose in the cytosol. Maltodextrin glucosidase (maltotetraose) (EC 3.2.1.1), encoded by Bacillus_toyonensis_HuB4_10__.RAST.CDS.3288.
- Water + maltotriose => D-glucose + Maltose in the cytosol. Maltodextrin Glucosidase (Maltotriose) (EC 3.2.1.20), encoded by Bacillus_toyonensis_HuB4_10__.RAST.CDS.3288.
- Maltose + 2 hydrogenphosphate => 2 D-Glucose 1-phosphate + Water in the cytosol. 4-alpha-D-glucosyltransferase (dephosphorylating), irreversible (EC 2.7.7.33), no gene assigned.
- Water + Maltose => 2 D-glucose in the cytosol. Alpha-Glucosidase (EC 3.2.1.20), encoded by Bacillus_toyonensis_HuB4_10__.RAST.CDS.3288 or Bacillus_toyonensis_HuB4_10__.RAST.CDS.5097.
- Acetyl-CoA + Maltose <=> Acetyl-maltose + Coenzyme A in the cytosol. maltose O-acetyltransferase (EC 2.3.1.79), encoded by Bacillus_toyonensis_HuB4_10__.RAST.CDS.3945 or Bacillus_toyonensis_HuB4_10__.RAST.CDS.2571.
- Water + alpha,alpha-Trehalose 6-phosphate => D-Glucose 6-phosphate + D-glucose in the cytosol. trehalose-6-phosphate hydrolase (EC 3.2.1.93), encoded by Bacillus_toyonensis_HuB4_10__.RAST.CDS.4893.